NT5009 (franciscozorrilla/melanie_screen_GEMs): NAD Metabolism
Organism: an organism or community that the file does not name
4 reactions and 2 genes.
The model file names no subsystems; reactions are grouped by the subsystem or pathway that their identifiers have in BiGG, VMH, KEGG or MetaCyc, so a group may be only a fragment of its pathway.

1. Nicotinate-mononucleotide adenylyltransferase (NADS2), EC 6.3.5.1
   ATP + Deamino-NAD+ + L-Glutamine + H2O → AMP + L-Glutamate + H+ + NAD+ + Diphosphate  (cytosol)
   Genes: CP001107_1_1176

2. Purine nucleoside phosphorylase (PNP), EC 2.4.2.1
   Phosphate + N Ribosylnicotinamide C11H15N2O5 ⇌ H+ + Nicotinamide + Alpha-D-Ribose 1-phosphate  (cytosol)
   Genes: CP001107_1_262

3. Nucleotide phosphatase (NP1), EC 2.4.2.1
   H+ + Nicotinate + Alpha-D-Ribose 1-phosphate → Phosphate + Nicotinate D-ribonucleoside  (cytosol)
   Genes: CP001107_1_262

4. Nicotinate D-ribonucleotide synthase (ATP) (NICRNS), EC 2.7.1.173
   ATP + Nicotinate D-ribonucleoside → ADP + H+ + Nicotinate D-ribonucleotide  (cytosol)